yl2_transposed_filled_constrained (YahyaFarooqi/AntiGEM): Exchange and demand reactions
Organism: Bacillus subtilis subsp. subtilis str. 168
16 reactions.

Boundary reactions, extracellular space, leaves the system: Acetate; Glycolate.
Boundary reactions, extracellular space, both ways: Iron (Fe3+); D-Glucose; L-Glutamate; Calcium; Citrate; Sulfate; CO2; L-Tryptophan; H2O; Potassium; Magnesium; Ammonium; Phosphate.
Boundary reactions, extracellular space, enters the system: O2.